Folate biosynthesis in an organism or community that the file does not name
Subsystem of SRR9275493.asm1 (Gibbons-Lab/2021_microbiome_course_data), a genome-scale metabolic model of an organism or community that the file does not name. It holds 5 reactions and 3 genes.
The model file names no subsystems; reactions are grouped by the subsystem or pathway that their identifiers have in BiGG, VMH, KEGG or MetaCyc, so a group may be only a fragment of its pathway.

1. Dihydrofolate:NAD+ oxidoreductase (DHFOR), EC 1.5.1.3
   Folate + H+ + NADH => 7,8-Dihydrofolate + NAD+  (cytosol)
   Genes: k141_84_109

2. Dihydroneopterin aldolase (DHNPA_1)
   Dihydroneopterin => 2 Amino 4 hydroxy 6 hydroxymethyl 7 8 dihydropteridine + Glycolaldehyde  (cytosol)
   Genes: k141_86_4

3. Dihydropteroate synthase (DHPS)
   2 Amino 4 hydroxy 6 hydroxymethyl 7 8 dihydropteridine + 4-Aminobenzoate => Dihydropteroate + H2O  (cytosol)
   Genes: k141_86_3

4. 5,6,7,8-Tetrahydrofolate:NAD+ oxidoreductase (THFOR1), EC 1.5.1.3
   Folate + 2 H+ + 2 NADH => 2 NAD+ + 5,6,7,8-Tetrahydrofolate  (cytosol)
   Genes: k141_84_109

5. 5,6,7,8-Tetrahydrofolate:NADP+ oxidoreductase (THFOR2), EC 1.5.1.3
   Folate + 2 H+ + 2 NADPH => 2 NADP+ + 5,6,7,8-Tetrahydrofolate  (cytosol)
   Genes: k141_84_109